One subsystem of lane121s003979_bin.1.s (franciscozorrilla/soil_auxo), a genome-scale metabolic model of an organism or community that the file does not name: 23 reactions and 1 gene.
The model file names no subsystems; reactions are grouped by the subsystem or pathway that their identifiers have in BiGG, VMH, KEGG or MetaCyc, so a group may be only a fragment of its pathway.

1. 1,4-alpha-D-glucan transport via diffusion (extracellular to periplasm) irreversible, EC 2.4.1.161
   1,4-alpha-D-glucan [extracellular space] → 1,4-alpha-D-glucan [periplasm]

2. 2 5 diketo D gluconate transport via diffusion  extracellular to periplasm
   2,5-diketo-D-gluconate [extracellular space] ⇌ 2,5-diketo-D-gluconate [periplasm]

3. Ketogluconate transport via diffusion  extracellular to periplasm
   2-Dehydro-D-gluconate [extracellular space] ⇌ 2-Dehydro-D-gluconate [periplasm]

4. 3-methylbutanoic acid transport via diffusion (extracellular to periplasm)
   3-Methylbutanoic acid [extracellular space] ⇌ 3-Methylbutanoic acid [periplasm]
   Genes: NODE_1_length_1346747_cov_118_252067_1116

5. 4-hydroxybenzaldehyde transport via diffusion (extracellular to periplasm)
   4-Hydroxybenzaldehyde [extracellular space] ⇌ 4-Hydroxybenzaldehyde [periplasm]
   Genes: NODE_1_length_1346747_cov_118_252067_1116

6. 4-Hydroxybenzoate transport (extracellular)
   4-Hydroxybenzoate [extracellular space] ⇌ 4-Hydroxybenzoate [periplasm]
   Genes: NODE_1_length_1346747_cov_118_252067_1116

7. Arsenate transporter (extracellular to periplasm)
   Arsenate [extracellular space] ⇌ Arsenate [periplasm]
   Genes: NODE_1_length_1346747_cov_118_252067_1116

8. Benzoate transport via diffusion (extracellular to periplasm)
   Benzoate [extracellular space] ⇌ Benzoate [periplasm]
   Genes: NODE_1_length_1346747_cov_118_252067_1116

9. Cellulose export system
   Cellulose (n=4 repeating units) [periplasm] → Cellulose (n=4 repeating units) [extracellular space]

10. Deoxyadenosine transport via diffusion (extracellular to periplasm)
   Deoxyadenosine [extracellular space] ⇌ Deoxyadenosine [periplasm]

11. Deoxycytidine transport via diffusion (extracellular to periplasm)
   Deoxycytidine [extracellular space] ⇌ Deoxycytidine [periplasm]

12. Deoxyuridine transport via diffusion (extracellular to periplasm)
   Deoxyuridine [extracellular space] ⇌ Deoxyuridine [periplasm]

13. Ferric-dicitrate transport via ton system (extracellular)
   Fe(III)dicitrate [extracellular space] + H+ [periplasm] → Fe(III)dicitrate [periplasm] + H+ [cytosol]

14. Fe-enterobactin transport via ton system (extracellular)
   Fe-enterobactin [extracellular space] + H+ [periplasm] → Fe-enterobactin [periplasm] + H+ [cytosol]

15. Guanine transport via diffusion (extracellular to periplasm)
   Guanine [extracellular space] ⇌ Guanine [periplasm]
   Genes: NODE_1_length_1346747_cov_118_252067_1116

16. L-cysteate transport via ABC system  (extracellular to periplasm)
   L-Cysteate [extracellular space] ⇌ L-Cysteate [periplasm]
   Genes: NODE_1_length_1346747_cov_118_252067_1116

17. MaltoseMaltotriose transport via diffusion (extracellular to periplasm) irreversible
   Maltose [extracellular space] → Maltose [periplasm]

18. Cytosine transport in via diffusion
   5-Methylcytosine [extracellular space] ⇌ 5-Methylcytosine [periplasm]

19. Nitrogen exchange, diffusion (extra-organism to periplasm)
   Nitrogen [extracellular space] ⇌ Nitrogen [periplasm]
   Genes: NODE_1_length_1346747_cov_118_252067_1116

20. Oxalate:Formate antiporter (extracellular to periplasm)
   Oxalate [extracellular space] ⇌ Oxalate [periplasm]
   Genes: NODE_1_length_1346747_cov_118_252067_1116

21. Propanol transport via diffusion (extracellular to periplasm)
   1-Propanol [extracellular space] ⇌ 1-Propanol [periplasm]
   Genes: NODE_1_length_1346747_cov_118_252067_1116

22. Salmochelin S4 Fe III transport via ton system extracellular
   H+ [periplasm] + Salmochelin-S4-Fe-III [extracellular space] → H+ [cytosol] + Salmochelin-S4-Fe-III [periplasm]

23. Toluene  outer membrane porin transport
   Toluene [extracellular space] ⇌ Toluene [periplasm]
   Genes: NODE_1_length_1346747_cov_118_252067_1116

Subsystem: Transport, Outer Membrane